Cardiolipin Biosynthesis CL(i-12:0/a-17:0/a-25:0/i-17:0)[rac] (SMP0546695)

Organism: Bos taurus
Category: Metabolite Pathway / Metabolic
Propagated by homology from SMP0367217

Description:
Cardiolipin (CL) is an important component of the inner mitochondrial membrane where it constitutes about 20% of the total lipid composition. It is essential for the optimal function of numerous enzymes that are involved in mitochondrial energy metabolism (Wikipedia). Cardiolipin biosynthesis occurs mainly in the mitochondria, but there also exists an alternative synthesis route for CDP-diacylglycerol that takes place in the endoplasmic reticulum. This second route may supplement this pathway. All membrane-localized enzymes are coloured dark green in the image. First, dihydroxyacetone phosphate (or glycerone phosphate) from glycolysis is used by the cytosolic enzyme glycerol-3-phosphate dehydrogenase [NAD(+)] to synthesize sn-glycerol 3-phosphate. Second, the mitochondrial outer membrane enzyme glycerol-3-phosphate acyltransferase esterifies an acyl-group to the sn-1 position of sn-glycerol 3-phosphate to form 1-acyl-sn-glycerol 3-phosphate (lysophosphatidic acid or LPA). Third, the enzyme 1-acyl-sn-glycerol-3-phosphate acyltransferase converts LPA into phosphatidic acid (PA or 1,2-diacyl-sn-glycerol 3-phosphate) by esterifying an acyl-group to the sn-2 position of the glycerol backbone. PA is then transferred to the inner mitochondrial membrane to continue cardiolipin synthesis. Fourth, magnesium-dependent phosphatidate cytidylyltransferase catalyzes the conversion of PA into CDP-diacylglycerol. Fifth, CDP-diacylglycerol--glycerol-3-phosphate 3-phosphatidyltransferase synthesizes phosphatidylglycerophosphate (PGP). Sixth, phosphatidylglycerophosphatase and protein-tyrosine phosphatase dephosphorylates PGP to form phosphatidylglycerol (PG). Last, cardiolipin synthase catalyzes the synthesis of cardiolipin by transferring a phosphatidyl group from a second CDP-diacylglycerol to PG. It requires a divalent metal cation cofactor.

Proteins:
Glycerol-3-phosphate dehydrogenase [NAD(+)], cytoplasmic (GPD1, Q5EA88); Glycerol-3-phosphate dehydrogenase [NAD(+)], cytoplasmic (GPD1, Q2HJE6); Phosphatidate cytidylyltransferase 2 (CDS2, A0JNC1); CDP-diacylglycerol--glycerol-3-phosphate 3-phosphatidyltransferase, mitochondrial (PGS1, Q2KJ28); Glycerol-3-phosphate acyltransferase; 1-Acyl-sn-glycerol-3-phosphate acyltransferase epsilon; Phosphatidylglycerophosphatase and protein-tyrosine phosphatase 1; Cardiolipin synthase

Genes in the diagram:
GPAM, AGPAT4, PTPMT1, CRLS1

Metabolites:
Anteisoheptadecanoyl-CoA; CDP-DG(a-25:0/i-17:0); CDP-DG(i-12:0/a-17:0); Coenzyme A; Cytidine monophosphate; Cytidine triphosphate; Dihydroxyacetone phosphate; Glycerol 3-phosphate; Hydrogen Ion; Isododecanoyl-CoA; LysoPA(i-12:0/0:0); NAD; NADH; PA(i-12:0/a-17:0); PG(16:0/16:0); PGP(i-12:0/a-17:0); Phosphate; Pyrophosphate; Water

Reactions among these elements:
1. Dihydroxyacetone phosphate + NADH => Glycerol 3-phosphate + NAD; catalyst: Glycerol-3-phosphate dehydrogenase [NAD(+)], cytoplasmic (GPD1)
2. Isododecanoyl-CoA + Glycerol 3-phosphate => Coenzyme A + LysoPA(i-12:0/0:0); catalyst: Glycerol-3-phosphate acyltransferase
3. LysoPA(i-12:0/0:0) + Anteisoheptadecanoyl-CoA => PA(i-12:0/a-17:0) + Coenzyme A; catalyst: 1-Acyl-sn-glycerol-3-phosphate acyltransferase epsilon
4. Cytidine triphosphate + PA(i-12:0/a-17:0) => Pyrophosphate + CDP-DG(i-12:0/a-17:0); catalyst: Phosphatidate cytidylyltransferase 2
5. CDP-DG(i-12:0/a-17:0) + Glycerol 3-phosphate => PGP(i-12:0/a-17:0) + Cytidine monophosphate; catalyst: CDP-diacylglycerol--glycerol-3-phosphate 3-phosphatidyltransferase, mitochondrial

References:
PMID 16305752, PMID 16276094, PMID 19393038